Vitamin B12 metabolism in Streptococcus agalactiae CCUG 24810
Subsystem of AGORA2 Streptococcus agalactiae CCUG 24810, a genome-scale metabolic model of Streptococcus agalactiae CCUG 24810, version 2.01. It holds 10 reactions.

1. Cobinamide adenyltransferase (CBIAT), EC 2.5.1.17
   ATP + Cobinamide + proton <-> Adenosyl cobinamide + triphosphate(5-)  (cytosol)

2. Adenosyl cobinamide kinase (GTP) (ADOCBIK2), EC 2.7.1.156
   Adenosyl cobinamide + GTP -> Adenosyl cobinamide phosphate + GDP + proton  (cytosol)

3. Adenosyl cobinamide phosphate guanyltransferase (ACBIPGT), EC 2.7.1.156
   Adenosyl cobinamide phosphate + GTP + proton -> Adenosine-GDP-cobinamide + Diphosphate  (cytosol)

4. Adenosylcobalamin 5-phosphate synthase (ADOCBLS), EC 3.1.3.73
   Adenosine-GDP-cobinamide + N1-(alpha-D-ribosyl)-5,6-dimethylbenzimidazole -> Adenosylcobalamin + GMP + proton  (cytosol)

5. Oxygen Independent coproporphyrinogen-III oxidase (CPPPGO2), EC 1.3.99.22
   2 S-Adenosyl-L-methionine + Coproporphyrinogen III -> 2 Carbon dioxide + 2 5-Deoxyadenosine + 2 L-methionine + Protoporphyrinogen IX  (cytosol)

6. protoporphyrinogen oxidase (anaerobic) (PPPGO3), EC 1.3.3.4
   3 Fumarate + Protoporphyrinogen IX -> Protoporphyrin + 3 Succinate  (cytosol)

7. alpha-ribazole 5-phosphate phosphatase (RZ5PP), EC 3.1.3.-
   N1-(5-Phospho-alpha-D-ribosyl)-5,6-dimethylbenzimidazole + Water -> hydrogenphosphate + N1-(alpha-D-ribosyl)-5,6-dimethylbenzimidazole  (cytosol)

8. uroporphyrinogen methyltransferase (UPP3MT), EC 2.1.1.107
   2 S-Adenosyl-L-methionine + Uroporphyrinogen III -> 2 S-Adenosyl-L-homocysteine + dihydrosirohydrochlorin + proton  (cytosol)

9. sirohydrochlorin dehydrogenase (NAD) (SHCHD2), EC 1.3.1.76, 2.1.1.107
   dihydrosirohydrochlorin + Nicotinamide adenine dinucleotide -> proton + Nicotinamide adenine dinucleotide - reduced + sirohydrochlorin  (cytosol)

10. sirohydrochlorin ferrochelatase (SHCHF), EC 2.1.1.107, 1.3.1.76, 4.99.1.4
   Fe2+ + sirohydrochlorin -> 3 proton + Siroheme  (cytosol)